One subsystem of AGORA 1.03 Dorea formicigenerans ATCC 27755, a genome-scale metabolic model of Dorea formicigenerans ATCC 27755: 9 reactions and 10 genes.

1. Alanine glyoxylate aminotransferase (irreversible), EC 2.6.1.44
   L-alanine + glyoxylate → Glycine + pyruvate  (cytosol)
   Genes: g.1356.peg.1165 and g.1356.peg.1165

2. Alanine Racemase, EC 5.1.1.1
   L-alanine ⇌ D-alanine  (cytosol)
   Genes: 411461.4.peg.1342

3. D-alanine--D-alanine ligase (EC 6.3.2.4)
   2 D-alanine + ATP → ADP + D-Alanyl-D-alanine + H+ + phosphate  (cytosol)
   Genes: unknown gene

4. N-Acetyl-L-Aspartate Amidohydrolase, EC 3.5.1.14, 3.5.1.15
   N-acetyl-L-aspartate(2-) + H2O → acetate + L-aspartate(1-)  (cytosol)
   Genes: g.1356.peg.426

5. argininosuccinate synthase, reversible
   L-aspartate(1-) + ATP + L-citrulline ⇌ AMP + N(omega)-(L-Arginino)succinate + H+ + Diphosphate  (cytosol)
   Genes: 411461.4.peg.269

6. Argininosuccinate Lyase, EC 4.3.2.1
   N(omega)-(L-Arginino)succinate ⇌ L-argininium(1+) + Fumarate  (cytosol)
   Genes: 411461.4.peg.1507

7. asparagine synthetase, EC 6.3.1.1, 6.3.5.4
   L-aspartate(1-) + ATP + Ammonium → AMP + L-asparagine + H+ + Diphosphate  (cytosol)
   Genes: 411461.4.peg.84

8. L-aspartase, EC 4.3.1.1
   L-aspartate(1-) → Fumarate + Ammonium  (cytosol)
   Genes: 411461.4.peg.1429 or 411461.4.peg.620

9. Aspartate Transaminase, EC 2.6.1.1
   2-Oxoglutarate + L-aspartate(1-) ⇌ L-glutamate(1-) + Oxaloacetate  (cytosol)
   Genes: 411461.4.peg.2230 or 411461.4.peg.956

Genes: g.1356.peg.1165, 411461.4.peg.1342, 411461.4.peg.1507, 411461.4.peg.269, 411461.4.peg.84, 411461.4.peg.1429, 411461.4.peg.620, 411461.4.peg.2230, 411461.4.peg.956, g.1356.peg.426

Subsystem: Alanine and aspartate metabolism